One subsystem of output_orthofinder_from_ec042 (PaulineGHG/aucomana), a genome-scale metabolic model of an organism or community that the file does not name: 5 reactions and 5 genes.

1. UDP-2,3-diacylglucosamine hydrolase
   H2O + UDP-2-N,3-O-bis[(3R)-3-hydroxytetradecanoyl]-α-D-glucosamine => 2 H+ + lipid X (E. coli) + UMP  (cytosol)
   Genes: UTI89_C0553

2. lipid-A-disaccharide synthase
   lipid X (E. coli) + UDP-2-N,3-O-bis[(3R)-3-hydroxytetradecanoyl]-α-D-glucosamine => H+ + lipid A disaccharide (E. coli) + UDP  (cytosol)
   Genes: UTI89_C0197

3. tetraacyldisaccharide 4'-kinase (lipid A 4'-kinase)
   lipid A disaccharide (E. coli) + ATP => H+ + lipid IVA (E. coli) + ADP  (cytosol)
   Genes: UTI89_C0986

4. acyl-[acyl-carrier-protein]--UDP-N-acetylglucos am ine O-acyltransferase
   UDP-N-acetyl-α-D-glucosamine + a (3R)-3-hydroxytetradecanoyl-[acp] => UDP-3-O-[(3R)-3-hydroxymyristoyl]-N-acetyl-α-D-glucosamine + a soluble [acyl-carrier protein]  (cytosol)
   Genes: UTI89_C0196

5. UDP-3-O-[3-hydroxymyristoyl] N-acetylglucosamine deacetylase
   UDP-3-O-[(3R)-3-hydroxymyristoyl]-N-acetyl-α-D-glucosamine + H2O => UDP-3-O-(3-hydroxymyristoyl)-α-D-glucosamine + acetate  (cytosol)
   Genes: UTI89_C0105

Genes: UTI89_C0197, UTI89_C0553, UTI89_C0986, UTI89_C0105, UTI89_C0196

Subsystem: lipid IVA biosynthesis